One subsystem of AGORA2 Streptococcus parauberis NCFD 2020, a genome-scale metabolic model of Streptococcus parauberis NCFD 2020, version 2.01: 19 reactions and 19 genes.

1. ATP:erythritol 4-phosphotransferase
   ATP + Erythritol ⇌ ADP + D-Erythritol 4-phosphate  (cytosol)
   Genes: glpK [WP_003105149.1] or glpK [SPB_RS05725]

2. Fructose-2, 6-Bisphosphate 2-Phosphatase, EC 3.1.3.46
   beta-D-fructofuranose 2,6-bisphosphate(4-) + Water → D-Fructose 6-phosphate + hydrogenphosphate  (cytosol)
   Genes: SPB_RS01695

3. ADP:D-fructose-6-phosphate 1-phosphotransferase
   ADP + D-Fructose 6-phosphate ⇌ AMP + D-Fructose 1,6-bisphosphate + proton  (cytosol)
   Genes: rbsK [WP_003103508.1] or rbsK [SPB_RS04935]

4. ITP:D-fructose-6-phosphate 1-phosphotransferase
   D-Fructose 6-phosphate + ITP(3-) ⇌ D-Fructose 1,6-bisphosphate + proton + IDP(3-)  (cytosol)
   Genes: SPB_RS08995

5. mannitol-1-phosphate 5-dehydrogenase, EC 1.1.1.17
   D-Mannitol 1-phosphate + Nicotinamide adenine dinucleotide ⇌ D-Fructose 6-phosphate + proton + Nicotinamide adenine dinucleotide - reduced  (cytosol)
   Genes: (SPB_RS03200 or SPB_RS03200 [WP_003103217.1]) or (SPB_RS03200 or SPB_RS03200 [WP_003103217.1])

6. Mannose-6-Phosphate Isomerase, EC 5.3.1.8
   D-Mannose 6-phosphate ⇌ D-Fructose 6-phosphate  (cytosol)
   Genes: manA [WP_003105701.1] or manA [SPB_RS06175] or SPB_RS02715

7. sorbitol-6-phosphate dehydrogenase, EC 1.1.1.140
   Nicotinamide adenine dinucleotide + D-Sorbitol 6-phosphate ⇌ D-Fructose 6-phosphate + proton + Nicotinamide adenine dinucleotide - reduced  (cytosol)
   Genes: (SPB_RS10720 [WP_003106003.1] or SPB_RS10720) or (SPB_RS10720 or SPB_RS10720 [WP_003106003.1])

8. UTP:D-Fructose-6-Phosphate 1-Phosphotransferase
   D-Fructose 6-phosphate + UTP → D-Fructose 1,6-bisphosphate + proton + UDP  (cytosol)
   Genes: SPB_RS08995

9. Fucokinase, EC 2.7.1.52
   ATP + L-fucose → ADP + L-Fucose 1-phosphate + proton  (cytosol)
   Genes: pfkB [SPB_RS02070] or pfkB [WP_003102531.1] or pfkB [SPB_RS01615] or pfkB [WP_003103974.1]

10. Hexokinase (D-Mannose:ATP), EC 2.7.1.1, 2.7.1.7
   ATP + D-Mannose → ADP + proton + D-Mannose 6-phosphate  (cytosol)

11. Alpha-galactosidase (EC 3.2.1.22)
   Water + mannotriose (beta-1,4) ⇌ D-Galactose + Melibiose  (cytosol)
   Genes: (SPB_RS06675 [WP_003105430.1] or SPB_RS08475 or SPB_RS06675 or WP_037621230.1) or SPB_RS06410 [WP_003102530.1]

12. Melibiitol galactohydrolase
   Water + Melibiitol ⇌ D-Galactose + D-glucitol  (cytosol)
   Genes: SPB_RS06410 [WP_003102530.1]

13. salicylaldehyde:NAD+ oxidoreductase
   Water + Nicotinamide adenine dinucleotide + Salicylaldehyde ⇌ 2 proton + Nicotinamide adenine dinucleotide - reduced + Salicylic acid, o-Hydroxybenzoic acid  (cytosol)
   Genes: SPB_RS02930 [WP_003104222.1] or SPB_RS02930

14. xylose isomerase, EC 5.3.1.5
   D-glucose ⇌ D-Fructose  (cytosol)
   Genes: SPB_RS10715 or SPB_RS10715 [WP_003105243.1]

15. Hexokinase (D-Fructose:ATP), EC 2.7.1.1, 2.7.1.4
   ATP + D-Fructose → ADP + D-Fructose 6-phosphate + proton  (cytosol)
   Genes: scrK [WP_003104428.1] or scrK [WP_003103475.1] or scrK [SPB_RS06405] or scrK [SPB_RS06195]

16. Ketohexokinase, EC 2.7.1.3
   ATP + D-Fructose → ADP + D-Fructose 1-phosphate + proton  (cytosol)
   Genes: coaA [SPB_RS03010]

17. D-Fructose 1-Phosphate D-Glyceraldehyde-3-Phosphate-Lyase, EC 4.1.2.13
   D-Fructose 1-phosphate ⇌ Dihydroxyacetone phosphate + D-Glyceraldehyde  (cytosol)
   Genes: SPB_RS07855

18. Triokinase, EC 2.7.1.28
   ATP + D-Glyceraldehyde → ADP + Glyceraldehyde 3-phosphate + proton  (cytosol)
   Genes: SPB_RS10570 [WP_003104760.1] or SPB_RS10570

19. UTP:D-Tagatose 6-phosphate 1-phosphotransferase
   D-Tagatose 6-phosphate + UTP ⇌ proton + D-Tagatose 1,6-biphosphate + UDP  (cytosol)
   Genes: SPB_RS08995

Genes: rbsK, glpK, SPB_RS07855, SPB_RS01695, pfkB, scrK, SPB_RS08995, coaA, SPB_RS03200, manA, SPB_RS02715, SPB_RS06675, SPB_RS08475, WP_037621230.1, SPB_RS06410, SPB_RS10720, SPB_RS02930, SPB_RS10570, SPB_RS10715

Subsystem: Fructose and mannose metabolism